Thiamine metabolism in Staphylococcus aureus M0547
Subsystem of AGORA2 Staphylococcus aureus M0547, a genome-scale metabolic model of Staphylococcus aureus M0547, version 2.01. It holds 12 reactions and 9 genes.

reaction | equation | compartment | EC | gene rule | PMID
AHMMPS: 4-amino-5-hydroxymethyl-2-methylpyrimidine synthetase | 5-amino-1-(5-phospho-D-ribosyl)imidazole + Water → 4-Amino-5-hydroxymethyl-2-methylpyrimidine + glycolaldehyde + 0.5 O2 + hydrogenphosphate | cytosol | - | - | -
HMPK1: hydroxymethylpyrimidine kinase (ATP) | 4-Amino-5-hydroxymethyl-2-methylpyrimidine + ATP → 4-Amino-2-methyl-5-phosphomethylpyrimidine + ADP + proton | cytosol | 2.7.1.49 | U1U_RS04900 | -
PMPK: phosphomethylpyrimidine kinase | 4-Amino-2-methyl-5-phosphomethylpyrimidine + ATP → 2-Methyl-4-amino-5-hydroxymethylpyrimidine diphosphate + ADP | cytosol | 2.7.4.7 | 1158686.3.158_18.peg | -
TMPPP: thiamine-phosphate diphosphorylase | 2-Methyl-4-amino-5-hydroxymethylpyrimidine diphosphate + 4-Methyl-5-(2-phosphoethyl)-thiazole + proton → Diphosphate + Thiamin monophosphate | cytosol | 2.5.1.3 | U1U_RS04890 | -
THMP: Thiamin Phosphatase | Water + Thiamin monophosphate → hydrogenphosphate + Thiamin | cytosol | 3.1.3.1, 3.1.3.100, 3.1.3.2 | - | -
TMDPK: Thiamin Pyrophosphokinase (Ec 2.7.6.2) | ATP + Thiamin → AMP + proton + Thiamine diphosphate | cytosol | 2.7.6.2 | U1U_RS13880 | -
TMN: thiaminase | Water + Thiamin → 4-Amino-5-hydroxymethyl-2-methylpyrimidine + 4-Methyl-5-(2-hydroxyethyl)-thiazole + proton | cytosol | 3.5.99.2 | U1U_RS04905 | -
HETZK: hydroxyethylthiazole kinase | 4-Methyl-5-(2-hydroxyethyl)-thiazole + ATP → 4-Methyl-5-(2-phosphoethyl)-thiazole + ADP + proton | cytosol | 2.7.1.50 | U1U_RS04895 | -
TMPPP_1: Thiamine-phosphate diphosphorylase | 2-Methyl-4-amino-5-hydroxymethylpyrimidine diphosphate + 4-Methyl-5-[2-(phosphonooxy)ethyl]-1,3-thiazole-2-carboxylate + 2 proton ⇌ Carbon dioxide + Diphosphate + Thiamin monophosphate | cytosol | - | 1158686.3.156_5.peg | -
AMPMS2: 4-amino-2-methyl-5-phosphomethylpyrimidine synthetase | 5-amino-1-(5-phospho-D-ribosyl)imidazole + Water + Nicotinamide adenine dinucleotide → 4-Amino-2-methyl-5-phosphomethylpyrimidine + 2 Formate + 3 proton + Nicotinamide adenine dinucleotide - reduced | cytosol | - | - | -
THII: tRNA uracil 4-sulfurtransferase | Adenylyl-[ThiS protein] + S-sulfanylcysteine-[IscS protein] + Nicotinamide adenine dinucleotide phosphate - reduced ⇌ AMP + HS-[IscS protein] + Nicotinamide adenine dinucleotide phosphate + Thiocarboxy-[ThiS protein] | cytosol | - | 1158686.3.2509_21.peg | -
THZPSN: thiazole phosphate synthesis | ATP + L-cysteine + 1-deoxy-D-xylulose 5-phosphate + L-tyrosine → 4-Hydroxy-benzyl alcohol + 4-Methyl-5-(2-phosphoethyl)-thiazole + L-alanine + AMP + Carbon dioxide + Water + proton + Diphosphate | cytosol | - | unknown gene and U1U_RS16170 and unknown genes | -